Pathway: Metabolic pathways - Rhodococcus opacus B4 (part 7 of 12)
KEGG pathway rop01100
Organism: Rhodococcus opacus B4 (Prokaryotes > Bacteria > Actinomycetota > Rhodococcus)
The steps and any description are KEGG's general ones. This genome's genes are matched to them by orthology.

Further reactions:
  3-Oxo-OPC8-CoA <=> OPC6-CoA. OPC6-CoA + Acetyl-CoA <=> CoA + 3-Oxo-OPC8-CoA (R07891, EC 2.3.1.16). Catalysed by acetyl-CoA acyltransferase: ROP_45440, ROP_46510, ROP_47770, ROP_58770, ROP_pROB02-01400, ROP_20070, ROP_24630, ROP_26220, ROP_38200, ROP_45830, ROP_51260, fadA, ROP_pROB02-01010.
  OPC6-CoA <=> trans-2-Enoyl-OPC6-CoA. OPC6-CoA + FAD <=> trans-2-Enoyl-OPC6-CoA + FADH2 (R07892, EC 1.3.3.6). Catalysed by acyl-CoA oxidase: ROP_17180.
  3-Oxo-OPC6-CoA <=> OPC4-CoA. OPC4-CoA + Acetyl-CoA <=> CoA + 3-Oxo-OPC6-CoA (R07895, EC 2.3.1.16). Catalysed by acetyl-CoA acyltransferase: ROP_45440, ROP_46510, ROP_47770, ROP_58770, ROP_pROB02-01400, ROP_20070, ROP_24630, ROP_26220, ROP_38200, ROP_45830, ROP_51260, fadA, ROP_pROB02-01010.
  OPC4-CoA <=> trans-2-Enoyl-OPC4-CoA. OPC4-CoA + FAD <=> trans-2-Enoyl-OPC4-CoA + FADH2 (R07896, EC 1.3.3.6). Catalysed by acyl-CoA oxidase: ROP_17180.
  3-Oxo-OPC4-CoA <=> (+)-7-Isojasmonic acid CoA. (+)-7-Isojasmonic acid CoA + Acetyl-CoA <=> CoA + 3-Oxo-OPC4-CoA (R07899, EC 2.3.1.16). Catalysed by acetyl-CoA acyltransferase: ROP_45440, ROP_46510, ROP_47770, ROP_58770, ROP_pROB02-01400, ROP_20070, ROP_24630, ROP_26220, ROP_38200, ROP_45830, ROP_51260, fadA, ROP_pROB02-01010.
  (R)-3-Hydroxybutanoyl-CoA <=> Crotonoyl-CoA. (R)-3-Hydroxybutanoyl-CoA <=> Crotonoyl-CoA + H2O (R03027, EC 4.2.1.55). Catalysed by 3-hydroxybutyryl-CoA dehydratase: ROP_45750.
  Crotonoyl-CoA <=> (2S)-Ethylmalonyl-CoA. (2S)-Ethylmalonyl-CoA + NADP+ <=> Crotonoyl-CoA + CO2 + NADPH + H+ (R09291, EC 1.3.1.85). Catalysed by crotonyl-CoA carboxylase/reductase: ROP_72100.
  (2S)-Ethylmalonyl-CoA <=> (2R)-Ethylmalonyl-CoA (R09979, EC 5.1.99.1). Catalysed by methylmalonyl-CoA/ethylmalonyl-CoA epimerase: ROP_11680.
  2-Oxoglutarate <=> L-Glutamate. L-Glutamate + NADP+ + H2O <=> 2-Oxoglutarate + Ammonia + NADPH + H+ (R00248, EC 1.4.1.13, 1.4.1.3, 1.4.1.4). Catalysed by glutamate dehydrogenase (NAD(P)+): ROP_04820, ROP_28450, ROP_30130, ROP_53310; glutamate dehydrogenase (NADP+): gdhA (ROP_11170); glutamate synthase (NADPH) large chain: gltB (ROP_07350), ROP_14700, gltB (ROP_35350); glutamate synthase (NADPH) small chain: gltD (ROP_07340), gltD (ROP_35360).
  D-Erythrose 4-phosphate + Glycerone phosphate <=> Sedoheptulose 1,7-bisphosphate. Sedoheptulose 1,7-bisphosphate <=> Glycerone phosphate + D-Erythrose 4-phosphate (R01829, EC 4.1.2.13). Catalysed by fructose-bisphosphate aldolase, class II: ROP_29620, fbaA.
  S-Adenosylmethioninamine <=> 5'-Methylthioadenosine. S-Adenosylmethioninamine + Putrescine <=> 5'-Methylthioadenosine + Spermidine (R01920, EC 2.5.1.16). Catalysed by spermidine synthase: speE (ROP_20310).
  5'-Methylthioadenosine <=> 5-Methylthio-D-ribose. 5'-Methylthioadenosine + H2O <=> Adenine + 5-Methylthio-D-ribose (R01401, EC 3.2.2.9). Catalysed by adenosylhomocysteine nucleosidase: ROP_64870.
  5'-Methylthioadenosine <=> S-Methyl-5-thio-D-ribose 1-phosphate. 5'-Methylthioadenosine + Orthophosphate <=> Adenine + S-Methyl-5-thio-D-ribose 1-phosphate (R01402, EC 2.4.2.28). Catalysed by 5'-methylthioadenosine phosphorylase: mtaP (ROP_23030), mtaP (ROP_41740); purine-nucleoside/S-methyl-5'-thioadenosine phosphorylase / adenosine deaminase: ROP_08120.
  Cobalt-sirohydrochlorin <=> Cobalt-factor III. Cobalt-sirohydrochlorin + S-Adenosyl-L-methionine <=> Cobalt-factor III + S-Adenosyl-L-homocysteine (R05808, EC 2.1.1.151). Catalysed by precorrin-2 C20-methyltransferase / precorrin-3B C17-methyltransferase: cobIJ.
  Cobalt-precorrin 4 <=> Cobalt-precorrin 5A. Cobalt-precorrin 4 + S-Adenosyl-L-methionine <=> Cobalt-precorrin 5A + S-Adenosyl-L-homocysteine (R05810, EC 2.1.1.271). Catalysed by precorrin-4/cobalt-precorrin-4 C11-methyltransferase: cobM.
  Cobalt-precorrin 5A <=> Cobalt-precorrin 5B. Cobalt-precorrin 5A + H2O <=> Cobalt-precorrin 5B + Acetaldehyde (R07772, EC 3.7.1.12). Catalysed by cobalt-precorrin 5A hydrolase: ROP_66520.
  Cobalt-precorrin 6 <=> Cobalt-dihydro-precorrin 6. Cobalt-precorrin 6 + NADH + H+ <=> Cobalt-dihydro-precorrin 6 + NAD+ (R05812, EC 1.3.1.106). Catalysed by precorrin-6A/cobalt-precorrin-6A reductase: cobK.
  Cobalt-dihydro-precorrin 6 <=> Cobalt-precorrin 7. Cobalt-dihydro-precorrin 6 + S-Adenosyl-L-methionine <=> Cobalt-precorrin 7 + S-Adenosyl-L-homocysteine + CO2 (R07774, EC 2.1.1.196). Catalysed by precorrin-6B C5,15-methyltransferase / cobalt-precorrin-6B C5,C15-methyltransferase: cobL.
  Cobalt-precorrin 7 <=> Cobalt-precorrin 8. Cobalt-precorrin 7 + S-Adenosyl-L-methionine <=> Cobalt-precorrin 8 + S-Adenosyl-L-homocysteine (R07775, EC 2.1.1.289). Catalysed by precorrin-6B C5,15-methyltransferase / cobalt-precorrin-6B C5,C15-methyltransferase: cobL.
  Cobalt-precorrin 8 <=> Cobyrinate (R05814, EC 5.4.99.60). Catalysed by precorrin-8X/cobalt-precorrin-8 methylmutase: cobH.
  Cobyrinate <=> Cob(II)yrinate a,c diamide. Cobyrinate + 2 L-Glutamine + 2 ATP + 2 H2O <=> Cob(II)yrinate a,c diamide + 2 L-Glutamate + 2 ADP + 2 Orthophosphate (R05815, EC 6.3.5.11). Catalysed by cobyrinic acid a,c-diamide synthase: cobB.
  Dolichyl phosphate D-mannose + [Protein]-L-serine <=> (Man)1 (Ser/Thr)1. Dolichyl phosphate D-mannose + [Protein]-L-serine <=> Dolichyl phosphate + G13027 (R07620, EC 2.4.1.109). Catalysed by dolichyl-phosphate-mannose-protein mannosyltransferase: pmt (ROP_57220).
  L-2-Aminoadipate 6-semialdehyde <=> L-2-Aminoadipate (R13037). Catalysed by L-aminoadipate-semialdehyde dehydrogenase: pcd (ROP_28490), pcd (ROP_63370).
  L-2-Aminoadipate <=> 2-Oxoadipate. L-2-Aminoadipate + 2-Oxoglutarate <=> 2-Oxoadipate + L-Glutamate (R01939, EC 2.6.1.39). Catalysed by 2-aminoadipate transaminase: ROP_63240.
  Hydroxypyruvate <=> D-Glycerate. D-Glycerate + NAD+ <=> Hydroxypyruvate + NADH + H+ (R01388, EC 1.1.1.26). Catalysed by glyoxylate reductase: gyaR (ROP_49940).
  D-Glycerate <=> 2-Phospho-D-glycerate. D-Glycerate + ATP <=> 2-Phospho-D-glycerate + ADP (R08572, EC 2.7.1.165). Catalysed by glycerate 2-kinase: ROP_08690, ROP_22980, ROP_27000.
  UDP-N-acetyl-alpha-D-glucosamine <=> UDP-3-O-(3-hydroxytetradecanoyl)-N-acetylglucosamine. (3R)-3-Hydroxytetradecanoyl-[acyl-carrier protein] + UDP-N-acetyl-alpha-D-glucosamine <=> Acyl-carrier protein + UDP-3-O-(3-hydroxytetradecanoyl)-N-acetylglucosamine (R04567, EC 2.3.1.129). Catalysed by UDP-N-acetylglucosamine acyltransferase: ROP_39640.
  2-Phosphoglycolate <=> Glycolate. 2-Phosphoglycolate + H2O <=> Glycolate + Orthophosphate (R01334, EC 3.1.3.18). Catalysed by phosphoglycolate phosphatase: gph (ROP_04980), ROP_09100.
  Glycolate + Oxygen <=> Glyoxylate + Hydrogen peroxide (R00475, EC 1.1.3.15). Catalysed by glycolate dehydrogenase FAD-linked subunit: ROP_12930, ROP_30580.
  Glyoxylate + L-Glutamate <=> 2-Oxoglutarate + Glycine. Glycine + 2-Oxoglutarate <=> Glyoxylate + L-Glutamate (R00372, EC 2.6.1.-). Catalysed by 2-aminoadipate transaminase: ROP_63240.
  Glyoxylate <=> Glycine. L-Alanine + Glyoxylate <=> Pyruvate + Glycine (R00369, EC 2.6.1.-). Catalysed by 2-aminoadipate transaminase: ROP_63240.
  3-Ketoglutaryl-[acp] methyl ester <=> 3-Hydroxyglutaryl-[acp] methyl ester. 3-Ketoglutaryl-[acp] methyl ester + NADPH + H+ <=> 3-Hydroxyglutaryl-[acp] methyl ester + NADP+ (R10116, EC 1.1.1.100). Catalysed by 3-oxoacyl-[acyl-carrier protein] reductase: ROP_13210, ROP_17920, ROP_20510, fabG, ROP_23660, ROP_25690, ROP_26930, ROP_34230, ROP_43960, ROP_45420, ROP_45820, ROP_48640, ROP_49750, ROP_52490, ROP_pROB02-01890.
  3-Ketopimeloyl-[acp] methyl ester <=> 3-Hydroxypimeloyl-[acp] methyl ester. 3-Ketopimeloyl-[acp] methyl ester + NADPH + H+ <=> 3-Hydroxypimeloyl-[acp] methyl ester + NADP+ (R10120, EC 1.1.1.100). Catalysed by 3-oxoacyl-[acyl-carrier protein] reductase: ROP_13210, ROP_17920, ROP_20510, fabG, ROP_23660, ROP_25690, ROP_26930, ROP_34230, ROP_43960, ROP_45420, ROP_45820, ROP_48640, ROP_49750, ROP_52490, ROP_pROB02-01890.
  2-Polyprenyl-6-hydroxyphenol <=> 2-Polyprenyl-6-methoxyphenol. 2-Polyprenyl-6-hydroxyphenol + S-Adenosyl-L-methionine <=> 2-Polyprenyl-6-methoxyphenol + S-Adenosyl-L-homocysteine (R08769, EC 2.1.1.222). Catalysed by 2-polyprenyl-6-hydroxyphenyl methylase / 3-demethylubiquinone-9 3-methyltransferase: ROP_51590.
  2-Methoxy-6-all-trans-polyprenyl-1,4-benzoquinol <=> 5-Methoxy-2-methyl-3-(all-trans-polyprenyl)benzene-1,4-diol. S-Adenosyl-L-methionine + 2-Methoxy-6-all-trans-polyprenyl-1,4-benzoquinol <=> S-Adenosyl-L-homocysteine + 5-Methoxy-2-methyl-3-(all-trans-polyprenyl)benzene-1,4-diol (R09737, EC 2.1.1.201). Catalysed by demethylmenaquinone methyltransferase / 2-methoxy-6-polyprenyl-1,4-benzoquinol methylase: menH.
  3-Demethylubiquinol <=> Ubiquinol. S-Adenosyl-L-methionine + 3-Demethylubiquinol <=> S-Adenosyl-L-homocysteine + Ubiquinol (R12657, EC 2.1.1.64). Catalysed by 2-polyprenyl-6-hydroxyphenyl methylase / 3-demethylubiquinone-9 3-methyltransferase: ROP_51590.
  UDP-glucose <=> UDP-glucuronate. UDP-glucose + H2O + 2 NAD+ <=> UDP-glucuronate + 2 NADH + 2 H+ (R00286, EC 1.1.1.22). Catalysed by UDPglucose 6-dehydrogenase: udg (ROP_55130), udg (ROP_55250), udg (ROP_pKNR-00780).
  Xylitol <=> D-Xylulose. Xylitol + NAD+ <=> D-Xylulose + NADH + H+ (R01896, EC 1.1.1.14). Catalysed by L-iditol 2-dehydrogenase: ROP_25050.
  D-Xylulose <=> D-Xylulose 5-phosphate. ATP + D-Xylulose <=> ADP + D-Xylulose 5-phosphate (R01639, EC 2.7.1.17). Catalysed by xylulokinase: xylB (ROP_04990), xylB (ROP_25080).
  4-Methylbenzyl alcohol <=> p-Tolualdehyde. 4-Methylbenzyl alcohol + NAD+ <=> p-Tolualdehyde + NADH + H+ (R05282, EC 1.1.1.90). Catalysed by aryl-alcohol dehydrogenase: adhA (ROP_45670), ROP_46940, adhB (ROP_49550).
  2-Methylbenzyl alcohol <=> 2-Methylbenzaldehyde. 2-Methylbenzyl alcohol + NAD+ <=> 2-Methylbenzaldehyde + NADH + H+ (R05348, EC 1.1.1.90). Catalysed by aryl-alcohol dehydrogenase: adhA, ROP_46940, adhB.
  3-Methylbenzyl alcohol <=> 3-Methylbenzaldehyde. 3-Methylbenzyl alcohol + NAD+ <=> 3-Methylbenzaldehyde + NADH + H+ (R05347, EC 1.1.1.90). Catalysed by aryl-alcohol dehydrogenase: adhA, ROP_46940, adhB.
  3,4-Dihydroxy-L-phenylalanine <=> 4,5-seco-Dopa. 3,4-Dihydroxy-L-phenylalanine + Oxygen <=> 4,5-seco-Dopa (R08836, EC 1.13.11.-). Catalysed by 4,5-DOPA dioxygenase extradiol: ROP_07440.
  2,5-Diamino-6-(5-phospho-D-ribosylamino)pyrimidin-4(3H)-one <=> 2,5-Diamino-6-(5-phospho-D-ribitylamino)pyrimidin-4(3H)-one. 2,5-Diamino-6-(5-phospho-D-ribosylamino)pyrimidin-4(3H)-one + NADH + H+ <=> 2,5-Diamino-6-(5-phospho-D-ribitylamino)pyrimidin-4(3H)-one + NAD+ (R09375, EC 1.1.1.302). Catalysed by 2,5-diamino-6-(ribosylamino)-4(3H)-pyrimidinone 5'-phosphate reductase: ROP_02860.
  L-Galactose <=> L-Galactono-1,4-lactone. L-Galactose + NAD+ <=> L-Galactono-1,4-lactone + NADH + H+ (R07675, EC 1.1.1.122). Catalysed by D-threo-aldose 1-dehydrogenase: ROP_21180.
  Oxaloacetate <=> L-Aspartate. L-Aspartate + 2-Oxoglutarate <=> Oxaloacetate + L-Glutamate (R00355, EC 2.6.1.1). Catalysed by aspartate aminotransferase: ROP_28320.
  Pyruvate <=> L-Alanine. L-Alanine + 2-Oxoglutarate <=> Pyruvate + L-Glutamate (R00258, EC 2.6.1.2). Catalysed by alanine-synthesizing transaminase: ROP_55340.
  (6Z,9Z,12Z,15Z,18Z,21Z)-Tetracosahexaenoyl-CoA => (2E,6Z,9Z,12Z,15Z,18Z,21Z)-Tetracosaheptaenoyl-CoA. (6Z,9Z,12Z,15Z,18Z,21Z)-Tetracosahexaenoyl-CoA + Oxygen <=> (2E,6Z,9Z,12Z,15Z,18Z,21Z)-Tetracosaheptaenoyl-CoA + Hydrogen peroxide (R07934, EC 1.3.3.6). Catalysed by acyl-CoA oxidase: ROP_17180.
  (6Z,9Z,12Z,15Z,18Z)-Tetracosapentaenoyl-CoA => (2E,6Z,9Z,12Z,15Z,18Z)-Tetracosahexaenoyl-CoA. (6Z,9Z,12Z,15Z,18Z)-Tetracosapentaenoyl-CoA + Oxygen <=> (2E,6Z,9Z,12Z,15Z,18Z)-Tetracosahexaenoyl-CoA + Hydrogen peroxide (R07950, EC 1.3.3.6). Catalysed by acyl-CoA oxidase: ROP_17180.
  Anthraniloyl-CoA <=> 2-Methylquinolin-4-ol. Anthraniloyl-CoA + 2 Malonyl-CoA <=> 2-Methylquinolin-4-ol + 3 CO2 + 3 CoA (R12049, EC 2.3.1.-). Catalysed by acyl carrier protein: acpM (ROP_09230).
  Indoleglycerol phosphate <=> Indole. Indoleglycerol phosphate <=> Indole + D-Glyceraldehyde 3-phosphate (R02340, EC 4.2.1.20). Catalysed by tryptophan synthase alpha chain: trpA; tryptophan synthase beta chain: trpB; tryptophan synthase beta chain: ROP_44390.
  Acetate <=> Acetyl-CoA. ATP + Acetate + CoA <=> AMP + Diphosphate + Acetyl-CoA (R00235, EC 6.2.1.1). Catalysed by acetyl-CoA synthetase: ROP_13190, ROP_28220, ROP_28900, acs (ROP_42420), acs (ROP_45780), acs (ROP_66320).
  L-Gulonate <=> L-Gulono-1,4-lactone. L-Gulono-1,4-lactone + H2O <=> L-Gulonate (R02933, EC 3.1.1.17). Catalysed by gluconolactonase: ROP_31330.
  5,10-Methylenetetrahydrofolate <=> 5-Methyltetrahydrofolate. 5-Methyltetrahydrofolate + NAD+ <=> 5,10-Methylenetetrahydrofolate + NADH + H+ (R07168, EC 1.5.1.54). Catalysed by methylenetetrahydrofolate reductase (NADH): metF (ROP_08330).
  2-Oxo-3-hydroxy-4-phosphobutanoate <=> O-Phospho-4-hydroxy-L-threonine. O-Phospho-4-hydroxy-L-threonine + 2-Oxoglutarate <=> 2-Oxo-3-hydroxy-4-phosphobutanoate + L-Glutamate (R05085, EC 2.6.1.52). Catalysed by phosphoserine aminotransferase: serC.
  Pyridoxine phosphate <=> Pyridoxal phosphate. Pyridoxine phosphate + Oxygen <=> Hydrogen peroxide + Pyridoxal phosphate (R00278, EC 1.4.3.5). Catalysed by pyridoxamine 5'-phosphate oxidase: pdxH (ROP_50550), ROP_57490.
  L-4-Hydroxyphenylglycine + L-Arginine + L-Serine <=> Nocardicin G. 5 ATP + 3 L-4-Hydroxyphenylglycine + L-Arginine + L-Serine + H2O <=> 5 AMP + 5 Diphosphate + Nocardicin G + L-4-Hydroxyphenylglycyl-L-arginine (R10880). Catalysed by MbtH protein: ROP_48150.
  5-Aminopentanal <=> 5-Aminopentanoate. 5-Aminopentanal + NAD+ + H2O <=> 5-Aminopentanoate + NADH + H+ (R12215, EC 1.2.1.19). Catalysed by aminobutyraldehyde dehydrogenase: ROP_05370, ROP_24180.
  Thiamin monophosphate <=> Thiamine. Thiamin monophosphate + H2O <=> Thiamine + Orthophosphate (R02135, EC 3.1.3.100). Catalysed by ribosome biogenesis GTPase / thiamine phosphate phosphatase: rsgA (ROP_39750), ROP_63980.
  2-trans,6-trans-Farnesal <=> Farnesoic acid. 2-trans,6-trans-Farnesal + NAD+ + H2O <=> Farnesoic acid + NADH + H+ (R08146, EC 1.2.1.3). Catalysed by aldehyde dehydrogenase (NAD+): pcd, ROP_17840, ROP_25250, ROP_25550, ROP_28560, ROP_28700, ROP_45020, ROP_45660, ROP_47610, ROP_52320, ROP_71150, ROP_71390, ROP_pROB01-04030, ROP_pROB02-01220.
  3-Ureidopropionate <=> beta-Alanine. 3-Ureidopropionate + H2O <=> beta-Alanine + CO2 + Ammonia (R00905, EC 3.5.1.6). Catalysed by beta-ureidopropionase / N-carbamoyl-L-amino-acid hydrolase: ROP_25390.
  (R)-3-Ureidoisobutyrate <=> (R)-3-Amino-2-methylpropanoate. (R)-3-Ureidoisobutyrate + H2O <=> (R)-3-Amino-2-methylpropanoate + CO2 + Ammonia (R04666, EC 3.5.1.6). Catalysed by beta-ureidopropionase / N-carbamoyl-L-amino-acid hydrolase: ROP_25390.
  Maleic acid <=> Fumarate (R01087, EC 5.2.1.1). Catalysed by maleate isomerase: maiA (ROP_34370), ROP_44900.
  L-Threonine <=> 2-Oxobutanoate. L-Threonine <=> 2-Oxobutanoate + Ammonia (R00996, EC 4.3.1.19). Catalysed by threonine dehydratase: ilvA, ROP_16260, ROP_59070.
  S-Adenosyl-L-homocysteine <=> S-Ribosyl-L-homocysteine. S-Adenosyl-L-homocysteine + H2O <=> S-Ribosyl-L-homocysteine + Adenine (R00194, EC 3.2.2.9). Catalysed by adenosylhomocysteine nucleosidase: ROP_64870.
  L-Cystathionine <=> L-Cysteine. L-Cystathionine + H2O <=> L-Cysteine + Ammonia + 2-Oxobutanoate (R01001, EC 4.4.1.1). Catalysed by cystathionine gamma-lyase: ROP_65570.
  (2R)-3-Sulfolactate <=> 3-Sulfopyruvate. (2R)-3-Sulfolactate + NAD+ <=> 3-Sulfopyruvate + NADH + H+ (R07136, EC 1.1.1.37). Catalysed by malate dehydrogenase: mdh.
  Sedoheptulose 7-phosphate <=> D-glycero-beta-D-manno-Heptose 7-phosphate (R05645, EC 5.3.1.28). Catalysed by D-sedoheptulose 7-phosphate isomerase: gmhA (ROP_47180).
  Propanoyl-CoA <=> Propenoyl-CoA. Propanoyl-CoA + Oxygen <=> Propenoyl-CoA + Hydrogen peroxide (R12356, EC 1.3.3.6). Catalysed by acyl-CoA oxidase: ROP_17180.
  3-Oxopropanoate <=> Acetyl-CoA. 3-Oxopropanoate + CoA + NAD+ <=> Acetyl-CoA + CO2 + NADH + H+ (R00705, EC 1.2.1.18, 1.2.1.27). Catalysed by malonate-semialdehyde dehydrogenase (acetylating) / methylmalonate-semialdehyde dehydrogenase: mmsA (ROP_05260), mmsA (ROP_10730), mmsA (ROP_12450), mmsA (ROP_43860), mmsA (ROP_44630), mmsA (ROP_72060).
  3-Oxopropanoate <=> Acetyl-CoA. 3-Oxopropanoate + CoA + NADP+ <=> Acetyl-CoA + CO2 + NADPH + H+ (R00706, EC 1.2.1.18). Catalysed by malonate-semialdehyde dehydrogenase (acetylating) / methylmalonate-semialdehyde dehydrogenase: mmsA.
  Palmitoyl-CoA <=> 3-Dehydrosphinganine. Palmitoyl-CoA + L-Serine <=> 3-Dehydrosphinganine + CoA + CO2 (R01281, EC 2.3.1.50). Catalysed by serine palmitoyltransferase: ROP_22760.
  Reduced FMN <=> FMN. Reduced FMN + NAD+ <=> FMN + NADH + H+ (R05705, EC 1.5.1.36, 1.5.1.-). Catalysed by flavin reductase (NADH): hpaC (ROP_25720); flavin reductase ActVB: ROP_46610.
  p-Cumate <=> cis-2,3-Dihydroxy-2,3-dihydro-p-cumate. p-Cumate + Oxygen + NADH + H+ <=> cis-2,3-Dihydroxy-2,3-dihydro-p-cumate + NAD+ (R05247, EC 1.14.12.25). Catalysed by p-cumate 2,3-dioxygenase subunit alpha: cmtA1 (ROP_46340); p-cumate 2,3-dioxygenase subunit beta: cmtA2 (ROP_46330); p-cumate 2,3-dioxygenase ferredoxin component: cmtA3 (ROP_46320).
  cis-2,3-Dihydroxy-2,3-dihydro-p-cumate <=> 2,3-Dihydroxy-p-cumate. cis-2,3-Dihydroxy-2,3-dihydro-p-cumate + NAD+ <=> 2,3-Dihydroxy-p-cumate + NADH + H+ (R05240, EC 1.3.1.58). Catalysed by 2,3-dihydroxy-2,3-dihydro-p-cumate dehydrogenase: cmtB (ROP_46310).
  Acetoacetate <=> (R)-3-Hydroxybutanoate. (R)-3-Hydroxybutanoate + NAD+ <=> Acetoacetate + NADH + H+ (R01361, EC 1.1.1.30). Catalysed by 3-hydroxybutyrate dehydrogenase: ROP_46500, bdhA (ROP_48680).
  Uracil <=> (Z)-3-Ureidoacrylate peracid. Uracil + Reduced FMN + Oxygen <=> (Z)-3-Ureidoacrylate peracid + FMN (R09936, EC 1.14.99.46). Catalysed by flavin reductase: ROP_14560.
  3-Aminopropanal <=> beta-Alanine. 3-Aminopropanal + NAD+ + H2O <=> beta-Alanine + NADH + H+ (R00904, EC 1.2.1.3, 1.2.1.5). Catalysed by aldehyde dehydrogenase (NAD+): pcd, ROP_17840, ROP_25250, ROP_25550, ROP_28560, ROP_28700, ROP_45020, ROP_45660, ROP_47610, ROP_52320, ROP_71150, ROP_71390, ROP_pROB01-04030, ROP_pROB02-01220; aldehyde dehydrogenase (NAD(P)+): ROP_14250.
  8-Amino-7-(carboxyamino)nonanoate <=> Dethiobiotin. 8-Amino-7-(carboxyamino)nonanoate + ATP <=> Dethiobiotin + ADP + Orthophosphate (R12934, EC 6.3.3.3). Catalysed by dethiobiotin synthetase: bioD.
  D-Glucose 1-phosphate <=> CDP-glucose. CTP + D-Glucose 1-phosphate <=> Diphosphate + CDP-glucose (R00956, EC 2.7.7.33). Catalysed by glucose-1-phosphate cytidylyltransferase: ROP_58090.
  UDP-N-acetyl-2-amino-2-deoxy-D-glucuronate <=> UDP-2-acetamido-2-deoxy-alpha-D-ribo-hex-3-uluronate. UDP-N-acetyl-2-amino-2-deoxy-D-glucuronate + NAD+ <=> UDP-2-acetamido-2-deoxy-alpha-D-ribo-hex-3-uluronate + NADH + H+ (R10140, EC 1.1.1.335). Catalysed by UDP-N-acetyl-2-amino-2-deoxyglucuronate dehydrogenase: ROP_15350.
  1D-myo-Inositol 3-phosphate <=> myo-Inositol. 1D-myo-Inositol 3-phosphate + H2O <=> myo-Inositol + Orthophosphate (R01187, EC 3.1.3.25). Catalysed by myo-inositol-1(or 4)-monophosphatase: impA (ROP_07490), suhB (ROP_68100).
  Glycerone <=> Glycerone phosphate. ATP + Glycerone <=> ADP + Glycerone phosphate (R01011, EC 2.7.1.29). Catalysed by triose/dihydroxyacetone kinase / FAD-AMP lyase (cyclizing): dak (ROP_15290).
  sn-Glycerol 3-phosphate <=> 1-Acyl-sn-glycerol 3-phosphate. sn-Glycerol 3-phosphate + Acyl-CoA <=> 1-Acyl-sn-glycerol 3-phosphate + CoA (R00851, EC 2.3.1.15). Catalysed by glycerol-3-phosphate O-acyltransferase: plsB (ROP_57110).
  1-Acyl-sn-glycerol 3-phosphate <=> Phosphatidate. Phosphatidate + CoA <=> 1-Acyl-sn-glycerol 3-phosphate + Acyl-CoA (R02241, EC 2.3.1.51). Catalysed by 1-acyl-sn-glycerol-3-phosphate acyltransferase: ROP_08430, ROP_41110.
  1,2-Diacyl-sn-glycerol <=> Triacylglycerol. Triacylglycerol + CoA <=> 1,2-Diacyl-sn-glycerol + Acyl-CoA (R02251, EC 2.3.1.20). Catalysed by wax synthase / diacylglycerol O-acyltransferase: ROP_02100, ROP_13050, ROP_26950, ROP_54550, ROP_57120, ROP_63930, ROP_68400; diacylglycerol O-acyltransferase / trehalose O-mycolyltransferase / mycolyltransferase Ag85: ROP_18610, ROP_19200, ROP_39360, ROP_39370, ROP_50250, ROP_50670, ROP_52670, ROP_55870.
  2,5-Dioxopentanoate <=> 2-Oxoglutarate. 2,5-Dioxopentanoate + NADP+ + H2O <=> 2-Oxoglutarate + NADPH + H+ (R00264, EC 1.2.1.26, 1.2.1.3). Catalysed by aldehyde dehydrogenase (NAD+): pcd, ROP_17840, ROP_25250, ROP_25550, ROP_28560, ROP_28700, ROP_45020, ROP_45660, ROP_47610, ROP_52320, ROP_71150, ROP_71390, ROP_pROB01-04030, ROP_pROB02-01220; 2,5-dioxopentanoate dehydrogenase: ROP_36470.
  Sedoheptulose 7-phosphate <=> D-glycero-alpha-D-manno-Heptose 7-phosphate (R09769, EC 5.3.1.28). Catalysed by D-sedoheptulose 7-phosphate isomerase: gmhA.
  delta-Carotene <=> alpha-Carotene (R06962, EC 5.5.1.19). Catalysed by lycopene beta-cyclase: crtL.
  Prephenate <=> 3-(4-Hydroxyphenyl)pyruvate. Prephenate + NAD+ <=> 3-(4-Hydroxyphenyl)pyruvate + CO2 + NADH + H+ (R01728, EC 1.3.1.12). Catalysed by prephenate dehydrogenase: tyrA (ROP_40840).
  Benzyl alcohol <=> Benzaldehyde. Benzyl alcohol + NAD+ <=> Benzaldehyde + NADH + H+ (R01763, EC 1.1.1.90). Catalysed by aryl-alcohol dehydrogenase: adhA, ROP_46940, adhB.
  Dihydrolipoylprotein <=> Enzyme N6-(dihydrolipoyl)lysine. Dihydrolipoylprotein + Lipoyl-carrier protein E2 <=> Glycine cleavage system H + Enzyme N6-(dihydrolipoyl)lysine (R12432, EC 2.3.1.204). Catalysed by lipoyl-[GcvH]:protein N-lipoyltransferase: ROP_05620.
  L-Arogenate <=> L-Phenylalanine. L-Arogenate <=> L-Phenylalanine + H2O + CO2 (R00691, EC 4.2.1.51). Catalysed by prephenate dehydratase: pheA.
  L-Glutamate 5-semialdehyde <=> L-Glutamate. L-Glutamate 5-semialdehyde + NADP+ + H2O <=> L-Glutamate + NADPH + H+ (R13148, EC 1.2.1.88). Catalysed by 1-pyrroline-5-carboxylate dehydrogenase: ROP_29500, ROP_60130.
  UDP-glucose <=> UDP-6-sulfoquinovose. UDP-glucose + Sulfite <=> UDP-6-sulfoquinovose + H2O (R05775, EC 3.13.1.1). Catalysed by UDP-sulfoquinovose synthase: ROP_43120.
  Nitrite <=> Ammonia. Ammonia + 3 NADP+ + 2 H2O <=> Nitrite + 3 NADPH + 3 H+ (R00789, EC 1.7.1.4). Catalysed by nitrite reductase [NAD(P)H] small subunit: nasE; nitrite reductase [NAD(P)H] large subunit: nasD.
  GDP-4-dehydro-6-deoxy-D-mannose <=> GDP-L-fucose. GDP-L-fucose + NADP+ <=> GDP-4-dehydro-6-deoxy-D-mannose + NADPH + H+ (R05692, EC 1.1.1.271). Catalysed by GDP-L-fucose synthase: fcl (ROP_pKNR-00790).
  UDP-alpha-D-galactose <=> UDP-alpha-D-galactofuranose (R00505, EC 5.4.99.9). Catalysed by UDP-galactopyranose mutase: glf (ROP_39310).
  Hexadecanoic acid <=> Palmitoyl-CoA. ATP + Hexadecanoic acid + CoA <=> AMP + Palmitoyl-CoA + Diphosphate (R01280, EC 6.2.1.3). Catalysed by long-chain-fatty-acid---CoA ligase: fadD15 (ROP_08490), ROP_12130, fadD (ROP_15790), ROP_20050, ROP_23640, ROP_23980, ROP_24880, ROP_35670, ROP_36340, ROP_46660, ROP_53050, ROP_60850, fadD (ROP_60930), ROP_71400.
  Ubiquinone + NADH + H+ => Ubiquinol + NAD+. Ubiquinone + NADH + H+ + 4 H+ <=> Ubiquinol + NAD+ + 4 H+ (R11945, EC 7.1.1.2). Catalysed by NADH-quinone oxidoreductase subunit A: nuoA (ROP_59710); NADH-quinone oxidoreductase subunit B: nuoB (ROP_59720); NADH-quinone oxidoreductase subunit C: nuoC (ROP_59730); NADH-quinone oxidoreductase subunit D: nuoD (ROP_59740); NADH-quinone oxidoreductase subunit E: nuoE (ROP_59750); NADH-quinone oxidoreductase subunit F: nuoF (ROP_59760); NADH-quinone oxidoreductase subunit G: nuoG (ROP_59770); NADH-quinone oxidoreductase subunit H: nuoH (ROP_59780); NADH-quinone oxidoreductase subunit I: nuoI (ROP_59790); NADH-quinone oxidoreductase subunit J: nuoJ (ROP_59800); NADH-quinone oxidoreductase subunit K: nuoK (ROP_59810); NADH-quinone oxidoreductase subunit L: nuoL (ROP_59820); NADH-quinone oxidoreductase subunit M: nuoM (ROP_59830); NADH-quinone oxidoreductase subunit N: nuoN (ROP_59840).
  D-Ribose 5-phosphate <=> 5-Phospho-alpha-D-ribose 1-diphosphate. ATP + D-Ribose 5-phosphate <=> AMP + 5-Phospho-alpha-D-ribose 1-diphosphate (R01049, EC 2.7.6.1). Catalysed by ribose-phosphate pyrophosphokinase: prs (ROP_57880).
  D-Ribose 5-phosphate + D-Glyceraldehyde 3-phosphate + L-Glutamine <=> Pyridoxal phosphate. D-Ribose 5-phosphate + D-Glyceraldehyde 3-phosphate + L-Glutamine <=> Pyridoxal phosphate + L-Glutamate + 3 H2O + Orthophosphate (R10089, EC 4.3.3.6). Catalysed by pyridoxal 5'-phosphate synthase pdxS subunit: pdx1 (ROP_68630); pyridoxal 5'-phosphate synthase pdxT subunit: pdx2 (ROP_68670).
  2-Oxoadipate <=> Glutaryl-CoA. 2-Oxoadipate + CoA + NAD+ <=> Glutaryl-CoA + CO2 + NADH + H+ (R01933, EC 1.2.1.-). Catalysed by dihydrolipoyl dehydrogenase: lpd; 2-oxoglutarate dehydrogenase E2 component (dihydrolipoamide succinyltransferase): ROP_36120, ROP_72240.
  3-Dehydroshikimate <=> 3,4-Dihydroxybenzoate. 3-Dehydroshikimate <=> 3,4-Dihydroxybenzoate + H2O (R01627, EC 4.2.1.118). Catalysed by 3-dehydroshikimate dehydratase: ROP_10840.
  Malonyl-[acyl-carrier protein] + Hexadecanoyl-[acp] <=> 3-Oxostearoyl-[acp]. Hexadecanoyl-[acp] + Malonyl-[acyl-carrier protein] <=> 3-Oxostearoyl-[acp] + Acyl-carrier protein + CO2 (R07762, EC 2.3.1.-). Catalysed by fatty acid synthase, bacteria type: fas1.
  3-Oxostearoyl-[acp] <=> (3R)-3-Hydroxyoctadecanoyl-[acyl-carrier protein]. 3-Oxostearoyl-[acp] + NADPH + H+ <=> (3R)-3-Hydroxyoctadecanoyl-[acyl-carrier protein] + NADP+ (R07763, EC 1.1.1.100, 2.3.1.-). Catalysed by 3-oxoacyl-[acyl-carrier protein] reductase: ROP_13210, ROP_17920, ROP_20510, fabG, ROP_23660, ROP_25690, ROP_26930, ROP_34230, ROP_43960, ROP_45420, ROP_45820, ROP_48640, ROP_49750, ROP_52490, ROP_pROB02-01890; fatty acid synthase, bacteria type: fas1.
  (3R)-3-Hydroxyoctadecanoyl-[acyl-carrier protein] <=> (2E)-Octadecenoyl-[acp]. (3R)-3-Hydroxyoctadecanoyl-[acyl-carrier protein] <=> (2E)-Octadecenoyl-[acp] + H2O (R07764, EC 2.3.1.-). Catalysed by fatty acid synthase, bacteria type: fas1.
  (2E)-Octadecenoyl-[acp] <=> Octadecanoyl-[acyl-carrier protein]. (2E)-Octadecenoyl-[acp] + NADH + H+ <=> Octadecanoyl-[acyl-carrier protein] + NAD+ (R07765, EC 2.3.1.-). Catalysed by fatty acid synthase, bacteria type: fas1.
  Retinol <=> Retinal. Retinol + NAD+ <=> Retinal + NADH + H+ (R02124, EC 1.1.1.1). Catalysed by alcohol dehydrogenase: adh (ROP_33600); S-(hydroxymethyl)glutathione dehydrogenase / alcohol dehydrogenase: ROP_01120, ROP_09280, ROP_30230, ROP_pROB02-01230; alcohol dehydrogenase, propanol-preferring: ROP_18670, ROP_46300, adh (ROP_48490).
  CoA <=> Acyl-carrier protein. CoA + Apo-[acyl-carrier protein] <=> Adenosine 3',5'-bisphosphate + Acyl-carrier protein (R01625, EC 2.7.8.7). Catalysed by holo-[acyl-carrier protein] synthase: acpS (ROP_11340), acpS (ROP_58170); enterobactin synthetase component D / holo-[acyl-carrier protein] synthase: ROP_66890.
  Acyl-carrier protein <=> Pantetheine 4'-phosphate. Acyl-carrier protein + H2O <=> Pantetheine 4'-phosphate + Apo-[acyl-carrier protein] (R01623, EC 3.1.4.14). Catalysed by [acyl-carrier-protein] phosphodiesterase: ROP_66880.
  Pantetheine 4'-phosphate <=> Dephospho-CoA. Dephospho-CoA + H2O <=> Pantetheine 4'-phosphate + AMP (R03036, EC 3.6.1.9). Catalysed by nucleoside triphosphate diphosphatase: ROP_58250.
  Hexadecanoyl-[acp] <=> Hexadecenoyl-[acyl-carrier protein]. Hexadecanoyl-[acp] + 2 Reduced ferredoxin + Oxygen + 2 H+ <=> Hexadecenoyl-[acyl-carrier protein] + 2 Oxidized ferredoxin + 2 H2O (R08161, EC 1.14.19.2). Catalysed by acyl-[acyl-carrier protein] desaturase: desA1 (ROP_49510), ROP_59250.
  Hexadecanoyl-[acp] <=> Palmitoyl-CoA. Hexadecanoyl-[acp] + CoA <=> Palmitoyl-CoA + Acyl-carrier protein (R10700, EC 2.3.1.-). Catalysed by fatty acid synthase, bacteria type: fas1.
  Acetoacetyl-CoA <=> Acetoacetate. Succinyl-CoA + Acetoacetate <=> Succinate + Acetoacetyl-CoA (R00410, EC 2.8.3.5). Catalysed by 3-oxoacid CoA-transferase subunit A: pcaI (ROP_10500), scoA (ROP_37640); 3-oxoacid CoA-transferase subunit B: pcaJ (ROP_10490), scoB (ROP_37630).
  Acetoacetyl-CoA <=> Acetoacetate. ATP + Acetoacetate + CoA <=> AMP + Diphosphate + Acetoacetyl-CoA (R01357, EC 6.2.1.16). Catalysed by acetoacetyl-CoA synthetase: acsA (ROP_32950), acsA (ROP_46180), acsA (ROP_61570).
  Acetoacetyl-CoA <=> (S)-3-Hydroxybutanoyl-CoA. (S)-3-Hydroxybutanoyl-CoA + NADP+ <=> Acetoacetyl-CoA + NADPH + H+ (R01976, EC 1.1.1.157). Catalysed by 3-hydroxybutyryl-CoA dehydrogenase: ROP_18400, ROP_19220, paaC, ROP_51600, ROP_pROB02-01510, ROP_pROB02-01520.
  (S)-3-Hydroxybutanoyl-CoA <=> (R)-3-Hydroxybutanoyl-CoA (R03276, EC 5.1.2.3). Catalysed by 3-hydroxyacyl-CoA dehydrogenase / enoyl-CoA hydratase / 3-hydroxybutyryl-CoA epimerase: fadB.
